A KEGG organism pathway
Organism: Chlamydia trachomatis J/6276tet1 (Prokaryotes > Bacteria > Chlamydiota > Chlamydia) (part 1 of 3)
Projected from a reference pathway through KEGG orthologs, so not all of it need apply to this organism.

Reaction sequence 1:
Step 1: Acetyl-[acyl-carrier protein] + Malonyl-[acyl-carrier protein] <=> Acetoacetyl-[acp]. Acetyl-[acyl-carrier protein] + Malonyl-[acyl-carrier protein] <=> Acetoacetyl-[acp] + CO2 + Acyl-carrier protein (R04355, EC 2.3.1.179). Catalysed by 3-oxoacyl-[acyl-carrier-protein] synthase II: CTJTET1_04275.
Step 2: Acetoacetyl-[acp] <=> (3R)-3-Hydroxybutanoyl-[acyl-carrier protein]. (3R)-3-Hydroxybutanoyl-[acyl-carrier protein] + NADP+ <=> Acetoacetyl-[acp] + NADPH + H+ (R04533, EC 1.1.1.100). Catalysed by 3-oxoacyl-[acyl-carrier protein] reductase: fabG (CTJTET1_01235).
Step 3: (3R)-3-Hydroxybutanoyl-[acyl-carrier protein] <=> But-2-enoyl-[acyl-carrier protein]. (3R)-3-Hydroxybutanoyl-[acyl-carrier protein] <=> But-2-enoyl-[acyl-carrier protein] + H2O (R04428, EC 4.2.1.59). Catalysed by 3-hydroxyacyl-[acyl-carrier-protein] dehydratase: fabZ (CTJTET1_02825).
Step 4: But-2-enoyl-[acyl-carrier protein] <=> Butyryl-[acp]. Butyryl-[acp] + NAD+ <=> But-2-enoyl-[acyl-carrier protein] + NADH + H+ (R04429, EC 1.3.1.9). Catalysed by enoyl-[acyl-carrier protein] reductase I: CTJTET1_00545. Alternatively: Butyryl-[acp] + NADP+ <=> But-2-enoyl-[acyl-carrier protein] + NADPH + H+ (R04430, EC 1.3.1.10). Catalysed by enoyl-[acyl-carrier protein] reductase I: CTJTET1_00545.
Step 5: Butyryl-[acp] + Malonyl-[acyl-carrier protein] <=> 3-Oxohexanoyl-[acp]. Butyryl-[acp] + Malonyl-[acyl-carrier protein] <=> 3-Oxohexanoyl-[acp] + CO2 + Acyl-carrier protein (R04952, EC 2.3.1.179). Catalysed by 3-oxoacyl-[acyl-carrier-protein] synthase II: CTJTET1_04275.
Step 6: 3-Oxohexanoyl-[acp] <=> (3R)-3-Hydroxyhexanoyl-[acyl-carrier protein]. (3R)-3-Hydroxyhexanoyl-[acyl-carrier protein] + NADP+ <=> 3-Oxohexanoyl-[acp] + NADPH + H+ (R04953, EC 1.1.1.100). Catalysed by 3-oxoacyl-[acyl-carrier protein] reductase: fabG.
Step 7: (3R)-3-Hydroxyhexanoyl-[acyl-carrier protein] <=> trans-Hex-2-enoyl-[acp]. (3R)-3-Hydroxyhexanoyl-[acyl-carrier protein] <=> trans-Hex-2-enoyl-[acp] + H2O (R04954, EC 4.2.1.59). Catalysed by 3-hydroxyacyl-[acyl-carrier-protein] dehydratase: fabZ.
Step 8: trans-Hex-2-enoyl-[acp] <=> Hexanoyl-[acp]. Hexanoyl-[acp] + NAD+ <=> trans-Hex-2-enoyl-[acp] + NADH + H+ (R04955, EC 1.3.1.9). Catalysed by enoyl-[acyl-carrier protein] reductase I: CTJTET1_00545. Alternatively: Hexanoyl-[acp] + NADP+ <=> trans-Hex-2-enoyl-[acp] + NADPH + H+ (R04956, EC 1.3.1.10). Catalysed by enoyl-[acyl-carrier protein] reductase I: CTJTET1_00545.
Step 9: Hexanoyl-[acp] + Malonyl-[acyl-carrier protein] <=> 3-Oxooctanoyl-[acp]. Hexanoyl-[acp] + Malonyl-[acyl-carrier protein] <=> 3-Oxooctanoyl-[acp] + CO2 + Acyl-carrier protein (R04957, EC 2.3.1.179). Catalysed by 3-oxoacyl-[acyl-carrier-protein] synthase II: CTJTET1_04275.
Step 10: 3-Oxooctanoyl-[acp] <=> (3R)-3-Hydroxyoctanoyl-[acyl-carrier protein]. (3R)-3-Hydroxyoctanoyl-[acyl-carrier protein] + NADP+ <=> 3-Oxooctanoyl-[acp] + NADPH + H+ (R04536, EC 1.1.1.100). Catalysed by 3-oxoacyl-[acyl-carrier protein] reductase: fabG.
Step 11: (3R)-3-Hydroxyoctanoyl-[acyl-carrier protein] <=> trans-Oct-2-enoyl-[acp]. (3R)-3-Hydroxyoctanoyl-[acyl-carrier protein] <=> trans-Oct-2-enoyl-[acp] + H2O (R04537, EC 4.2.1.59). Catalysed by 3-hydroxyacyl-[acyl-carrier-protein] dehydratase: fabZ.
Step 12: trans-Oct-2-enoyl-[acp] <=> Octanoyl-[acp]. Octanoyl-[acp] + NAD+ <=> trans-Oct-2-enoyl-[acp] + NADH + H+ (R04958, EC 1.3.1.9). Catalysed by enoyl-[acyl-carrier protein] reductase I: CTJTET1_00545. Alternatively: Octanoyl-[acp] + NADP+ <=> trans-Oct-2-enoyl-[acp] + NADPH + H+ (R04959, EC 1.3.1.10). Catalysed by enoyl-[acyl-carrier protein] reductase I: CTJTET1_00545.
Step 13: Octanoyl-[acp] + Malonyl-[acyl-carrier protein] <=> 3-Oxodecanoyl-[acp]. Octanoyl-[acp] + Malonyl-[acyl-carrier protein] <=> 3-Oxodecanoyl-[acp] + CO2 + Acyl-carrier protein (R04960, EC 2.3.1.179). Catalysed by 3-oxoacyl-[acyl-carrier-protein] synthase II: CTJTET1_04275.
Step 14: 3-Oxodecanoyl-[acp] <=> (3R)-3-Hydroxydecanoyl-[acyl-carrier protein]. (3R)-3-Hydroxydecanoyl-[acyl-carrier protein] + NADP+ <=> 3-Oxodecanoyl-[acp] + NADPH (R04534, EC 1.1.1.100). Catalysed by 3-oxoacyl-[acyl-carrier protein] reductase: fabG.
Step 15: (3R)-3-Hydroxydecanoyl-[acyl-carrier protein] <=> trans-Dec-2-enoyl-[acp]. (3R)-3-Hydroxydecanoyl-[acyl-carrier protein] <=> trans-Dec-2-enoyl-[acp] + H2O (R04535, EC 4.2.1.59). Catalysed by 3-hydroxyacyl-[acyl-carrier-protein] dehydratase: fabZ.
Step 16: trans-Dec-2-enoyl-[acp] <=> Decanoyl-[acp]. Decanoyl-[acp] + NAD+ <=> trans-Dec-2-enoyl-[acp] + NADH + H+ (R04961, EC 1.3.1.9). Catalysed by enoyl-[acyl-carrier protein] reductase I: CTJTET1_00545. Alternatively: Decanoyl-[acp] + NADP+ <=> trans-Dec-2-enoyl-[acp] + NADPH + H+ (R04962, EC 1.3.1.10). Catalysed by enoyl-[acyl-carrier protein] reductase I: CTJTET1_00545.
Step 17: Decanoyl-[acp] + Malonyl-[acyl-carrier protein] <=> 3-Oxododecanoyl-[acp]. Decanoyl-[acp] + Malonyl-[acyl-carrier protein] <=> 3-Oxododecanoyl-[acp] + CO2 + Acyl-carrier protein (R04963, EC 2.3.1.179). Catalysed by 3-oxoacyl-[acyl-carrier-protein] synthase II: CTJTET1_04275.
Step 18: 3-Oxododecanoyl-[acp] <=> (3R)-3-Hydroxydodecanoyl-[acyl-carrier protein]. (3R)-3-Hydroxydodecanoyl-[acyl-carrier protein] + NADP+ <=> 3-Oxododecanoyl-[acp] + NADPH + H+ (R04964, EC 1.1.1.100). Catalysed by 3-oxoacyl-[acyl-carrier protein] reductase: fabG.
Step 19: (3R)-3-Hydroxydodecanoyl-[acyl-carrier protein] <=> trans-Dodec-2-enoyl-[acp]. (3R)-3-Hydroxydodecanoyl-[acyl-carrier protein] <=> trans-Dodec-2-enoyl-[acp] + H2O (R04965, EC 4.2.1.59). Catalysed by 3-hydroxyacyl-[acyl-carrier-protein] dehydratase: fabZ.
Step 20: trans-Dodec-2-enoyl-[acp] <=> Dodecanoyl-[acyl-carrier protein]. Dodecanoyl-[acyl-carrier protein] + NAD+ <=> trans-Dodec-2-enoyl-[acp] + NADH + H+ (R04724, EC 1.3.1.9). Catalysed by enoyl-[acyl-carrier protein] reductase I: CTJTET1_00545. Alternatively: Dodecanoyl-[acyl-carrier protein] + NADP+ <=> trans-Dodec-2-enoyl-[acp] + NADPH + H+ (R04725, EC 1.3.1.10). Catalysed by enoyl-[acyl-carrier protein] reductase I: CTJTET1_00545.
Step 21: Dodecanoyl-[acyl-carrier protein] + Malonyl-[acyl-carrier protein] <=> 3-Oxotetradecanoyl-[acp]. Dodecanoyl-[acyl-carrier protein] + Malonyl-[acyl-carrier protein] <=> 3-Oxotetradecanoyl-[acp] + CO2 + Acyl-carrier protein (R04726, EC 2.3.1.179). Catalysed by 3-oxoacyl-[acyl-carrier-protein] synthase II: CTJTET1_04275.
Step 22: 3-Oxotetradecanoyl-[acp] <=> (3R)-3-Hydroxytetradecanoyl-[acyl-carrier protein]. (3R)-3-Hydroxytetradecanoyl-[acyl-carrier protein] + NADP+ <=> 3-Oxotetradecanoyl-[acp] + NADPH + H+ (R04566, EC 1.1.1.100). Catalysed by 3-oxoacyl-[acyl-carrier protein] reductase: fabG.
Step 23: (3R)-3-Hydroxytetradecanoyl-[acyl-carrier protein] <=> trans-Tetradec-2-enoyl-[acp]. (3R)-3-Hydroxytetradecanoyl-[acyl-carrier protein] <=> trans-Tetradec-2-enoyl-[acp] + H2O (R04568, EC 4.2.1.59). Catalysed by 3-hydroxyacyl-[acyl-carrier-protein] dehydratase: fabZ.
Step 24: trans-Tetradec-2-enoyl-[acp] <=> Tetradecanoyl-[acp]. Tetradecanoyl-[acp] + NAD+ <=> trans-Tetradec-2-enoyl-[acp] + NADH + H+ (R04966, EC 1.3.1.9). Catalysed by enoyl-[acyl-carrier protein] reductase I: CTJTET1_00545. Alternatively: Tetradecanoyl-[acp] + NADP+ <=> trans-Tetradec-2-enoyl-[acp] + NADPH + H+ (R04967, EC 1.3.1.10). Catalysed by enoyl-[acyl-carrier protein] reductase I: CTJTET1_00545.
Step 25: Tetradecanoyl-[acp] + Malonyl-[acyl-carrier protein] <=> 3-Oxohexadecanoyl-[acp]. Tetradecanoyl-[acp] + Malonyl-[acyl-carrier protein] <=> 3-Oxohexadecanoyl-[acp] + CO2 + Acyl-carrier protein (R04968, EC 2.3.1.179). Catalysed by 3-oxoacyl-[acyl-carrier-protein] synthase II: CTJTET1_04275.
Step 26: 3-Oxohexadecanoyl-[acp] <=> (3R)-3-Hydroxypalmitoyl-[acyl-carrier protein]. (3R)-3-Hydroxypalmitoyl-[acyl-carrier protein] + NADP+ <=> 3-Oxohexadecanoyl-[acp] + NADPH + H+ (R04543, EC 1.1.1.100). Catalysed by 3-oxoacyl-[acyl-carrier protein] reductase: fabG.
Step 27: (3R)-3-Hydroxypalmitoyl-[acyl-carrier protein] <=> trans-Hexadec-2-enoyl-[acp]. (3R)-3-Hydroxypalmitoyl-[acyl-carrier protein] <=> trans-Hexadec-2-enoyl-[acp] + H2O (R04544, EC 4.2.1.59). Catalysed by 3-hydroxyacyl-[acyl-carrier-protein] dehydratase: fabZ.
Step 28: trans-Hexadec-2-enoyl-[acp] <=> Hexadecanoyl-[acp]. Hexadecanoyl-[acp] + NAD+ <=> trans-Hexadec-2-enoyl-[acp] + NADH + H+ (R04969, EC 1.3.1.9). Catalysed by enoyl-[acyl-carrier protein] reductase I: CTJTET1_00545. Alternatively: Hexadecanoyl-[acp] + NADP+ <=> trans-Hexadec-2-enoyl-[acp] + NADPH + H+ (R04970, EC 1.3.1.10). Catalysed by enoyl-[acyl-carrier protein] reductase I: CTJTET1_00545.

Reaction sequence 2:
Step 1: beta-D-Glucose 6-phosphate <=> D-Glucono-1,5-lactone 6-phosphate. beta-D-Glucose 6-phosphate + NADP+ <=> D-Glucono-1,5-lactone 6-phosphate + NADPH + H+ (R02736, EC 1.1.1.363, 1.1.1.49). Catalysed by glucose-6-phosphate 1-dehydrogenase: CTJTET1_00970. Alternatively: beta-D-Glucose 6-phosphate + NAD+ <=> D-Glucono-1,5-lactone 6-phosphate + NADH + H+ (R10907, EC 1.1.1.363). Catalysed by glucose-6-phosphate 1-dehydrogenase: CTJTET1_00970.
Step 2: D-Glucono-1,5-lactone 6-phosphate <=> 6-Phospho-D-gluconate. D-Glucono-1,5-lactone 6-phosphate + H2O <=> 6-Phospho-D-gluconate (R02035, EC 3.1.1.31). Catalysed by 6-phosphogluconolactonase: CTJTET1_00975.
Step 3: 6-Phospho-D-gluconate <=> D-Ribulose 5-phosphate. 6-Phospho-D-gluconate + NADP+ <=> D-Ribulose 5-phosphate + CO2 + NADPH + H+ (R01528, EC 1.1.1.44). Catalysed by 6-phosphogluconate dehydrogenase: CTJTET1_00335. Alternatively: 6-Phospho-D-gluconate + NAD+ <=> D-Ribulose 5-phosphate + CO2 + NADH + H+ (R10221, EC 1.1.1.343). Catalysed by 6-phosphogluconate dehydrogenase: CTJTET1_00335.
Step 4: D-Ribulose 5-phosphate <=> D-Xylulose 5-phosphate (R01529, EC 5.1.3.1). Catalysed by ribulose-phosphate 3-epimerase: CTJTET1_00630.
Step 5: From the product of step 3: D-Ribulose 5-phosphate <=> D-Ribose 5-phosphate. D-Ribose 5-phosphate <=> D-Ribulose 5-phosphate (R01056, EC 5.3.1.6). Catalysed by ribose 5-phosphate isomerase A: CTJTET1_01110.
Step 6: D-Ribose 5-phosphate + D-Xylulose 5-phosphate <=> Sedoheptulose 7-phosphate + D-Glyceraldehyde 3-phosphate. Sedoheptulose 7-phosphate + D-Glyceraldehyde 3-phosphate <=> D-Ribose 5-phosphate + D-Xylulose 5-phosphate (R01641, EC 2.2.1.1). Catalysed by transketolase: CTJTET1_04170.
Step 7: Sedoheptulose 7-phosphate + D-Glyceraldehyde 3-phosphate <=> D-Erythrose 4-phosphate + D-Fructose 6-phosphate (R08575, EC 2.2.1.2). Catalysed by transaldolase: CTJTET1_01615.
Step 8: D-Erythrose 4-phosphate + D-Xylulose 5-phosphate <=> D-Fructose 6-phosphate + D-Glyceraldehyde 3-phosphate. D-Fructose 6-phosphate + D-Glyceraldehyde 3-phosphate <=> D-Erythrose 4-phosphate + D-Xylulose 5-phosphate (R01067, EC 2.2.1.1). Catalysed by transketolase: CTJTET1_04170.
Step 9: D-Fructose 6-phosphate <=> alpha-D-Glucose 6-phosphate. alpha-D-Glucose 6-phosphate <=> D-Fructose 6-phosphate (R13199, EC 5.3.1.9). Catalysed by glucose-6-phosphate isomerase: pgi (CTJTET1_01975).
Step 10: alpha-D-Glucose 6-phosphate <=> beta-D-Glucose 6-phosphate (R02739, EC 5.3.1.9). Catalysed by glucose-6-phosphate isomerase: pgi.

Reaction sequence 3:
Step 1: L-Glutamate <=> L-Glutamyl-tRNA(Glu). tRNA(Glu) + L-Glutamate + ATP <=> L-Glutamyl-tRNA(Glu) + Diphosphate + AMP (R05578, EC 6.1.1.17). Catalysed by glutamyl-tRNA synthetase: gltX (CTJTET1_02340).
Step 2: L-Glutamyl-tRNA(Glu) <=> (S)-4-Amino-5-oxopentanoate. L-Glutamyl-tRNA(Glu) + NADPH + H+ <=> (S)-4-Amino-5-oxopentanoate + tRNA(Glu) + NADP+ (R04109, EC 1.2.1.70). Catalysed by glutamyl-tRNA reductase: hemA (CTJTET1_03530).
Step 3: (S)-4-Amino-5-oxopentanoate <=> 5-Aminolevulinate. 5-Aminolevulinate <=> (S)-4-Amino-5-oxopentanoate (R02272, EC 5.4.3.8). Catalysed by glutamate-1-semialdehyde 2,1-aminomutase: CTJTET1_01095.
Step 4: 5-Aminolevulinate <=> Porphobilinogen. 2 5-Aminolevulinate <=> Porphobilinogen + 2 H2O (R00036, EC 4.2.1.24). Catalysed by porphobilinogen synthase: CTJTET1_03370.
Step 5: Porphobilinogen <=> Hydroxymethylbilane. 4 Porphobilinogen + H2O <=> Hydroxymethylbilane + 4 Ammonia (R00084, EC 2.5.1.61). Catalysed by hydroxymethylbilane synthase: CTJTET1_01550.
Step 6: Hydroxymethylbilane <=> Uroporphyrinogen III. Hydroxymethylbilane <=> Uroporphyrinogen III + H2O (R03165, EC 4.2.1.75). Catalysed by uroporphyrinogen-III synthase: hemD (CTJTET1_02275).
Step 7: Uroporphyrinogen III <=> Coproporphyrinogen III. Uroporphyrinogen III <=> Coproporphyrinogen III + 4 CO2 (R03197, EC 4.1.1.37). Catalysed by uroporphyrinogen decarboxylase: hemE (CTJTET1_03995), hemE (CTJTET1_04150).
Step 8: Coproporphyrinogen III <=> Protoporphyrinogen IX. Coproporphyrinogen III + 2 S-Adenosyl-L-methionine <=> Protoporphyrinogen IX + 2 CO2 + 2 L-Methionine + 2 5'-Deoxyadenosine (R06895, EC 1.3.98.3). Catalysed by oxygen-independent coproporphyrinogen III oxidase: CTJTET1_03990, CTJTET1_04145.
Step 9: Protoporphyrinogen IX <=> Protoporphyrin. Protoporphyrinogen IX + 3 Oxygen <=> Protoporphyrin + 3 Hydrogen peroxide (R03222, EC 1.3.3.4). Catalysed by protoporphyrinogen/coproporphyrinogen III oxidase: CTJTET1_03985, CTJTET1_04140.
Step 10: Protoporphyrin <=> Heme. Protoporphyrin + Fe2+ <=> Heme + 2 H+ (R00310, EC 4.98.1.1). Catalysed by protoporphyrin/coproporphyrin ferrochelatase: hemH (CTJTET1_02575).

Reaction sequence 4 (genes listed for only part of it):
Step 1: GTP <=> 2,5-Diamino-6-(5-phospho-D-ribosylamino)pyrimidin-4(3H)-one. GTP + 4 H2O <=> Formate + 2,5-Diamino-6-(5-phospho-D-ribosylamino)pyrimidin-4(3H)-one + 2 Orthophosphate (R00425, EC 3.5.4.25). Catalysed by 3,4-dihydroxy 2-butanone 4-phosphate synthase / GTP cyclohydrolase II: CTJTET1_03910.
Step 2: 2,5-Diamino-6-(5-phospho-D-ribosylamino)pyrimidin-4(3H)-one <=> Dihydroneopterin phosphate. 2,5-Diamino-6-(5-phospho-D-ribosylamino)pyrimidin-4(3H)-one <=> Dihydroneopterin phosphate + H2O (R11072, EC 4.2.1.160). Catalysed by 2,5-diamino-6-(5-phospho-D-ribosylamino)pyrimidin-4(3H)-one isomerase/dehydratase: CTJTET1_01695.
Step 3: Dihydroneopterin phosphate <=> 7,8-Dihydroneopterin. Reaction R04621. No gene is listed for this step.
Step 4: 7,8-Dihydroneopterin <=> 6-(Hydroxymethyl)-7,8-dihydropterin. 7,8-Dihydroneopterin <=> Glycolaldehyde + 6-(Hydroxymethyl)-7,8-dihydropterin (R03504, EC 4.1.2.25). Catalysed by 7,8-dihydroneopterin aldolase/epimerase/oxygenase: CTJTET1_03265.
Step 5: 6-(Hydroxymethyl)-7,8-dihydropterin <=> 6-Hydroxymethyl-7,8-dihydropterin diphosphate. ATP + 6-(Hydroxymethyl)-7,8-dihydropterin <=> AMP + 6-Hydroxymethyl-7,8-dihydropterin diphosphate (R03503, EC 2.7.6.3). Catalysed by 2-amino-4-hydroxy-6-hydroxymethyldihydropteridine diphosphokinase / dihydropteroate synthase: CTJTET1_03260.
Step 6: From the product of step 4: 6-(Hydroxymethyl)-7,8-dihydropterin <=> Dihydropteroate. 6-(Hydroxymethyl)-7,8-dihydropterin + 4-Aminobenzoate <=> Dihydropteroate + H2O (R03066, EC 2.5.1.15). Catalysed by 2-amino-4-hydroxy-6-hydroxymethyldihydropteridine diphosphokinase / dihydropteroate synthase: CTJTET1_03260.
Step 7: From the product of step 5: 6-Hydroxymethyl-7,8-dihydropterin diphosphate <=> Dihydropteroate. 6-Hydroxymethyl-7,8-dihydropterin diphosphate + 4-Aminobenzoate <=> Diphosphate + Dihydropteroate (R03067, EC 2.5.1.15). Catalysed by 2-amino-4-hydroxy-6-hydroxymethyldihydropteridine diphosphokinase / dihydropteroate synthase: CTJTET1_03260.
Step 8: Dihydropteroate <=> Dihydrofolate. ATP + Dihydropteroate + L-Glutamate <=> ADP + Orthophosphate + Dihydrofolate (R02237, EC 6.3.2.12, 6.3.2.17). Catalysed by dihydrofolate synthase / folylpolyglutamate synthase: CTJTET1_03250.
Step 9: Dihydrofolate <=> Tetrahydrofolate. Tetrahydrofolate + NAD+ <=> Dihydrofolate + NADH + H+ (R00936, EC 1.5.1.3). Catalysed by dihydrofolate reductase: CTJTET1_03255. Alternatively: Tetrahydrofolate + NADP+ <=> Dihydrofolate + NADPH + H+ (R00939, EC 1.5.1.3). Catalysed by dihydrofolate reductase: CTJTET1_03255.

Reaction sequence 5:
Step 1: ADP <=> dADP. dADP + Thioredoxin disulfide + H2O <=> Thioredoxin + ADP (R02017, EC 1.17.4.1). Catalysed by ribonucleoside-diphosphate reductase alpha chain: CTJTET1_04590; ribonucleoside-diphosphate reductase beta chain: CTJTET1_04595.
Step 2: dADP <=> dATP. ATP + dADP <=> ADP + dATP (R01137, EC 2.7.4.6). Catalysed by nucleoside-diphosphate kinase: ndk (CTJTET1_02665).
Step 3: New starting compound: GDP <=> dGDP. dGDP + Thioredoxin disulfide + H2O <=> GDP + Thioredoxin (R02019, EC 1.17.4.1). Catalysed by ribonucleoside-diphosphate reductase alpha chain: CTJTET1_04590; ribonucleoside-diphosphate reductase beta chain: CTJTET1_04595.
Step 4: dGDP <=> dGTP. ATP + dGDP <=> ADP + dGTP (R01857, EC 2.7.4.6). Catalysed by nucleoside-diphosphate kinase: ndk.
Step 5: New starting compound: CDP <=> dCDP. dCDP + Thioredoxin disulfide + H2O <=> Thioredoxin + CDP (R02024, EC 1.17.4.1). Catalysed by ribonucleoside-diphosphate reductase alpha chain: CTJTET1_04590; ribonucleoside-diphosphate reductase beta chain: CTJTET1_04595.
Step 6: dCDP <=> dCTP. ATP + dCDP <=> ADP + dCTP (R02326, EC 2.7.4.6). Catalysed by nucleoside-diphosphate kinase: ndk.
Step 7: New starting compound: UDP <=> dUDP. dUDP + Thioredoxin disulfide + H2O <=> Thioredoxin + UDP (R02018, EC 1.17.4.1). Catalysed by ribonucleoside-diphosphate reductase alpha chain: CTJTET1_04590; ribonucleoside-diphosphate reductase beta chain: CTJTET1_04595.
Step 8: dUDP <=> dUTP. ATP + dUDP <=> ADP + dUTP (R02331, EC 2.7.4.6). Catalysed by nucleoside-diphosphate kinase: ndk.

Reaction sequence 6:
Step 1: Phosphoenolpyruvate + D-Erythrose 4-phosphate <=> 2-Dehydro-3-deoxy-D-arabino-heptonate 7-phosphate. Phosphoenolpyruvate + D-Erythrose 4-phosphate + H2O <=> 2-Dehydro-3-deoxy-D-arabino-heptonate 7-phosphate + Orthophosphate (R01826, EC 2.5.1.54). Catalysed by 3-deoxy-7-phosphoheptulonate synthase: CTJTET1_01995.
Step 2: 2-Dehydro-3-deoxy-D-arabino-heptonate 7-phosphate <=> 3-Dehydroquinate. 2-Dehydro-3-deoxy-D-arabino-heptonate 7-phosphate <=> 3-Dehydroquinate + Orthophosphate (R03083, EC 4.2.3.4). Catalysed by 3-dehydroquinate synthase: aroB (CTJTET1_01930).
Step 3: 3-Dehydroquinate <=> 3-Dehydroshikimate. 3-Dehydroquinate <=> 3-Dehydroshikimate + H2O (R03084, EC 4.2.1.10). Catalysed by 3-dehydroquinate dehydratase / shikimate dehydrogenase: aroDE (CTJTET1_01935).
Step 4: 3-Dehydroshikimate <=> Shikimate. Shikimate + NADP+ <=> 3-Dehydroshikimate + NADPH + H+ (R02413, EC 1.1.1.25). Catalysed by 3-dehydroquinate dehydratase / shikimate dehydrogenase: aroDE.
Step 5: Shikimate <=> Shikimate 3-phosphate. ATP + Shikimate <=> ADP + Shikimate 3-phosphate (R02412, EC 2.7.1.71). Catalysed by shikimate kinase: CTJTET1_01920.
Step 6: Shikimate 3-phosphate <=> 5-O-(1-Carboxyvinyl)-3-phosphoshikimate. Phosphoenolpyruvate + Shikimate 3-phosphate <=> Orthophosphate + 5-O-(1-Carboxyvinyl)-3-phosphoshikimate (R03460, EC 2.5.1.19). Catalysed by 3-phosphoshikimate 1-carboxyvinyltransferase: CTJTET1_01915.
Step 7: 5-O-(1-Carboxyvinyl)-3-phosphoshikimate <=> Chorismate. 5-O-(1-Carboxyvinyl)-3-phosphoshikimate <=> Chorismate + Orthophosphate (R01714, EC 4.2.3.5). Catalysed by chorismate synthase: CTJTET1_01925.

Reaction sequence 7:
Step 1: D-Fructose 6-phosphate <=> D-Glucosamine 6-phosphate. L-Glutamine + D-Fructose 6-phosphate <=> L-Glutamate + D-Glucosamine 6-phosphate (R00768, EC 2.6.1.16). Catalysed by glutamine---fructose-6-phosphate transaminase (isomerizing): CTJTET1_04530.
Step 2: D-Glucosamine 6-phosphate <=> alpha-D-Glucosamine 1-phosphate. alpha-D-Glucosamine 1-phosphate <=> D-Glucosamine 6-phosphate (R02060, EC 5.4.2.10). Catalysed by phosphoglucosamine mutase: glmM (CTJTET1_04525).
Step 3: alpha-D-Glucosamine 1-phosphate <=> N-Acetyl-alpha-D-glucosamine 1-phosphate. Acetyl-CoA + alpha-D-Glucosamine 1-phosphate <=> CoA + N-Acetyl-alpha-D-glucosamine 1-phosphate (R05332, EC 2.3.1.157). Catalysed by bifunctional UDP-N-acetylglucosamine pyrophosphorylase / glucosamine-1-phosphate N-acetyltransferase: CTJTET1_03345.
Step 4: N-Acetyl-alpha-D-glucosamine 1-phosphate <=> UDP-N-acetyl-alpha-D-glucosamine. UTP + N-Acetyl-alpha-D-glucosamine 1-phosphate <=> Diphosphate + UDP-N-acetyl-alpha-D-glucosamine (R00416, EC 2.7.7.23). Catalysed by UDP-N-acetylglucosamine/UDP-N-acetylgalactosamine diphosphorylase: CTJTET1_03825; bifunctional UDP-N-acetylglucosamine pyrophosphorylase / glucosamine-1-phosphate N-acetyltransferase: CTJTET1_03345.
Step 5: UDP-N-acetyl-alpha-D-glucosamine <=> UDP-N-acetyl-3-(1-carboxyvinyl)-D-glucosamine. Phosphoenolpyruvate + UDP-N-acetyl-alpha-D-glucosamine <=> UDP-N-acetyl-3-(1-carboxyvinyl)-D-glucosamine + Orthophosphate (R00660, EC 2.5.1.7). Catalysed by UDP-N-acetylglucosamine 1-carboxyvinyltransferase: CTJTET1_02400.
Step 6: UDP-N-acetyl-3-(1-carboxyvinyl)-D-glucosamine <=> UDP-N-acetylmuramate. UDP-N-acetylmuramate + NAD+ <=> UDP-N-acetyl-3-(1-carboxyvinyl)-D-glucosamine + NADH + H+ (R03191, EC 1.3.1.98). Catalysed by UDP-N-acetylmuramate dehydrogenase: murB (CTJTET1_04610). Alternatively: UDP-N-acetylmuramate + NADP+ <=> UDP-N-acetyl-3-(1-carboxyvinyl)-D-glucosamine + NADPH + H+ (R03192, EC 1.3.1.98). Catalysed by UDP-N-acetylmuramate dehydrogenase: murB.

Reaction sequence 8:
Step 1: Glycerone phosphate <=> D-Glyceraldehyde 3-phosphate. D-Glyceraldehyde 3-phosphate <=> Glycerone phosphate (R01015, EC 5.3.1.1). Catalysed by triosephosphate isomerase (TIM): tpiA (CTJTET1_01700).
Step 2: D-Glyceraldehyde 3-phosphate <=> 3-Phospho-D-glyceroyl phosphate. D-Glyceraldehyde 3-phosphate + Orthophosphate + NAD+ <=> 3-Phospho-D-glyceroyl phosphate + NADH + H+ (R01061, EC 1.2.1.12). Catalysed by glyceraldehyde 3-phosphate dehydrogenase (phosphorylating): CTJTET1_02690.
Step 3: 3-Phospho-D-glyceroyl phosphate <=> 3-Phospho-D-glycerate. ATP + 3-Phospho-D-glycerate <=> ADP + 3-Phospho-D-glyceroyl phosphate (R01512, EC 2.7.2.3). Catalysed by phosphoglycerate kinase: pgk (CTJTET1_03710).
Step 4: 3-Phospho-D-glycerate <=> 2-Phospho-D-glycerate. 2-Phospho-D-glycerate <=> 3-Phospho-D-glycerate (R01518, EC 5.4.2.11). Catalysed by 2,3-bisphosphoglycerate-dependent phosphoglycerate mutase: CTJTET1_03860.
Step 5: 2-Phospho-D-glycerate <=> Phosphoenolpyruvate. 2-Phospho-D-glycerate <=> Phosphoenolpyruvate + H2O (R00658, EC 4.2.1.11). Catalysed by enolase 1/2/3: eno (CTJTET1_03120).
Step 6: Phosphoenolpyruvate <=> Pyruvate. ATP + Pyruvate <=> ADP + Phosphoenolpyruvate (R00200, EC 2.7.1.40). Catalysed by pyruvate kinase: CTJTET1_01725.

Reaction sequence 9:
Step 1: UMP <=> UDP. ATP + UMP <=> ADP + UDP (R00158, EC 2.7.4.22). Catalysed by uridylate kinase: pyrH (CTJTET1_03620).
Step 2: UDP <=> UTP. ATP + UDP <=> ADP + UTP (R00156, EC 2.7.4.6). Catalysed by nucleoside-diphosphate kinase: ndk.
Step 3: UTP <=> CTP. ATP + UTP + Ammonia <=> ADP + Orthophosphate + CTP (R00571, EC 6.3.4.2). Catalysed by CTP synthase: pyrG (CTJTET1_00960). Alternatively: ATP + UTP + L-Glutamine + H2O <=> ADP + Orthophosphate + CTP + L-Glutamate (R00573, EC 6.3.4.2). Catalysed by CTP synthase: pyrG.
Step 4: CTP <=> CDP. ATP + CDP <=> ADP + CTP (R00570, EC 2.7.4.6). Catalysed by nucleoside-diphosphate kinase: ndk.

Reaction sequence 10:
Step 1: 2-Oxoglutarate + Enzyme N6-(lipoyl)lysine => [Dihydrolipoyllysine-residue succinyltransferase] S-succinyldihydrolipoyllysine. 2-Oxoglutarate + Thiamin diphosphate <=> 3-Carboxy-1-hydroxypropyl-ThPP + CO2 (R00621, EC 1.2.4.2). Catalysed by 2-oxoglutarate dehydrogenase E1 component: sucA (CTJTET1_00290). Then: 3-Carboxy-1-hydroxypropyl-ThPP + Enzyme N6-(lipoyl)lysine <=> [Dihydrolipoyllysine-residue succinyltransferase] S-succinyldihydrolipoyllysine + Thiamin diphosphate (R03316, EC 1.2.4.2). Catalysed by 2-oxoglutarate dehydrogenase E1 component: sucA. Alternatively: 2-Oxoglutarate + Enzyme N6-(lipoyl)lysine <=> [Dihydrolipoyllysine-residue succinyltransferase] S-succinyldihydrolipoyllysine + CO2 (R01700, EC 1.2.4.2). Catalysed by 2-oxoglutarate dehydrogenase E1 component: sucA.
Step 2: [Dihydrolipoyllysine-residue succinyltransferase] S-succinyldihydrolipoyllysine => Succinyl-CoA + Enzyme N6-(dihydrolipoyl)lysine. Succinyl-CoA + Enzyme N6-(dihydrolipoyl)lysine <=> CoA + [Dihydrolipoyllysine-residue succinyltransferase] S-succinyldihydrolipoyllysine (R02570, EC 2.3.1.61). Catalysed by 2-oxoglutarate dehydrogenase E2 component (dihydrolipoamide succinyltransferase): CTJTET1_00295, CTJTET1_02090.
Step 3: Enzyme N6-(dihydrolipoyl)lysine <=> Enzyme N6-(lipoyl)lysine. Enzyme N6-(dihydrolipoyl)lysine + NAD+ <=> Enzyme N6-(lipoyl)lysine + NADH + H+ (R07618, EC 1.8.1.4). Catalysed by dihydrolipoyl dehydrogenase: CTJTET1_02960.
Step 4: Succinyl-CoA <=> Succinate. ATP + Succinate + CoA <=> ADP + Orthophosphate + Succinyl-CoA (R00405, EC 6.2.1.5). Catalysed by succinyl-CoA synthetase alpha subunit: CTJTET1_04565; succinyl-CoA synthetase beta subunit: sucC (CTJTET1_04560).
Step 5: Succinate <=> Fumarate. Quinone + Succinate <=> Hydroquinone + Fumarate (R02164, EC 1.3.5.1). Catalysed by succinate dehydrogenase flavoprotein subunit: sdhA (CTJTET1_03145); succinate dehydrogenase iron-sulfur subunit: sdhB (CTJTET1_03140); succinate dehydrogenase cytochrome b subunit: CTJTET1_03150.
Step 6: Fumarate <=> (S)-Malate. (S)-Malate <=> Fumarate + H2O (R01082, EC 4.2.1.2). Catalysed by fumarate hydratase, class II: fumC (CTJTET1_04745).
Step 7: (S)-Malate <=> Oxaloacetate. (S)-Malate + NAD+ <=> Oxaloacetate + NADH + H+ (R00342, EC 1.1.1.37). Catalysed by malate dehydrogenase: CTJTET1_01965.

Reaction sequence 11 (genes listed for only part of it):
Step 1: Acetyl-CoA <=> Malonyl-CoA. ATP + Acetyl-CoA + HCO3- <=> ADP + Orthophosphate + Malonyl-CoA (R00742, EC 6.4.1.2). Catalysed by acetyl-CoA carboxylase, biotin carboxylase subunit: CTJTET1_00645; acetyl-CoA carboxylase carboxyl transferase subunit alpha: CTJTET1_01375; acetyl-CoA carboxylase carboxyl transferase subunit beta: CTJTET1_01520; acetyl-CoA carboxylase biotin carboxyl carrier protein: CTJTET1_00640.
Step 2: Malonyl-CoA <=> Malonyl-[acyl-carrier protein]. Malonyl-CoA + Acyl-carrier protein <=> CoA + Malonyl-[acyl-carrier protein] (R01626, EC 2.3.1.39). Catalysed by [acyl-carrier-protein] S-malonyltransferase: CTJTET1_01240.
Step 3: From the substrate of step 1: Acetyl-CoA <=> Acetyl-[acyl-carrier protein]. Reaction R01624. No gene is listed for this step.
Step 4: Acetyl-[acyl-carrier protein] + Malonyl-[acyl-carrier protein] <=> Acetoacetyl-[acp]. Reaction R04355 (CTJTET1_04275), as in step 1 of reaction sequence 1.
- Alternative to steps 3-4: Acetyl-CoA + Malonyl-[acyl-carrier protein] <=> Acetoacetyl-[acp]. Acetyl-CoA + Malonyl-[acyl-carrier protein] <=> Acetoacetyl-[acp] + CoA + CO2 (R10707, EC 2.3.1.180). Catalysed by 3-oxoacyl-[acyl-carrier-protein] synthase III: CTJTET1_01245.

Reaction sequence 12:
Step 1: Phosphatidate <=> CDP-diacylglycerol. CTP + Phosphatidate <=> Diphosphate + CDP-diacylglycerol (R01799, EC 2.7.7.41). Catalysed by phosphatidate cytidylyltransferase: CTJTET1_02380.
Step 2: CDP-diacylglycerol <=> Phosphatidylserine. CDP-diacylglycerol + L-Serine <=> CMP + Phosphatidylserine (R01800, EC 2.7.8.8). Catalysed by CDP-diacylglycerol---serine O-phosphatidyltransferase: CTJTET1_04585.
Step 3: Phosphatidylserine <=> Phosphatidylethanolamine. Phosphatidylserine <=> Phosphatidylethanolamine + CO2 (R02055, EC 4.1.1.65). Catalysed by phosphatidylserine decarboxylase: CTJTET1_03740.

Reaction sequence 13 (genes listed for only part of it):
Step 1: D-Glucose 1-phosphate <=> UDP-glucose. Reaction R00289. No gene is listed for this step.
Step 2: UDP-glucose <=> Amylose. Reaction R00292. No gene is listed for this step.
Step 3: From the substrate of step 1: D-Glucose 1-phosphate <=> ADP-glucose. ATP + D-Glucose 1-phosphate <=> Diphosphate + ADP-glucose (R00948, EC 2.7.7.27). Catalysed by glucose-1-phosphate adenylyltransferase: CTJTET1_02595.
Step 4: ADP-glucose <=> Amylose. ADP-glucose + Amylose <=> ADP + Amylose (R02421, EC 2.4.1.21). Catalysed by starch synthase: glgA (CTJTET1_04425).
Step 5: Amylose <=> Starch (R02110, EC 2.4.1.18). Catalysed by 1,4-alpha-glucan branching enzyme: CTJTET1_04805.

Reaction sequence 14 (genes listed for only part of it):
Step 1: CO2 + D-Ribulose 1,5-bisphosphate <=> 3-Phospho-D-glycerate. Reaction R00024. No gene is listed for this step.
Step 2: 3-Phospho-D-glycerate <=> 3-Phospho-D-glyceroyl phosphate. Reaction R01512 (pgk), as in step 3 of reaction sequence 8.
Step 3: 3-Phospho-D-glyceroyl phosphate <=> D-Glyceraldehyde 3-phosphate. Reaction R01061 (CTJTET1_02690), as in step 2 of reaction sequence 8.
Step 4: D-Glyceraldehyde 3-phosphate <=> Glycerone phosphate. Reaction R01015 (tpiA), as in step 1 of reaction sequence 8.
Step 5: D-Glyceraldehyde 3-phosphate + Glycerone phosphate <=> D-Fructose 1,6-bisphosphate. D-Fructose 1,6-bisphosphate <=> Glycerone phosphate + D-Glyceraldehyde 3-phosphate (R01068, EC 4.1.2.13). Catalysed by fructose-bisphosphate aldolase, class I: CTJTET1_01120.

This pathway is Metabolic pathways - Chlamydia trachomatis J/6276tet1.
KEGG pathway ctjt01100
Class: Pathway map
